# Nucleotide metabolism - Cercospora beticola
KEGG pathway cbet01232
Organism: Cercospora beticola (Eukaryotes > Fungi > Ascomycetes > Dothideomycetes)
Projected from a reference pathway through KEGG orthologs, so not all of it need apply to this organism.
Class: Pathway map

## Deoxyribonucleotide biosynthesis, ADP/GDP/CDP/UDP => dATP/dGTP/dCTP/dUTP (module M00053, complete in this genome)
1) ADP => dADP. dADP + Thioredoxin disulfide + H2O <=> Thioredoxin + ADP (R02017, EC 1.17.4.1). Catalysed by ribonucleoside-diphosphate reductase subunit M1: CB0940_04901; ribonucleoside-diphosphate reductase subunit M2: CB0940_02524.
2) dADP <=> dATP. ATP + dADP <=> ADP + dATP (R01137, EC 2.7.4.6). Catalysed by nucleoside-diphosphate kinase: CB0940_09975.
3) New starting compound: GDP => dGDP. dGDP + Thioredoxin disulfide + H2O <=> GDP + Thioredoxin (R02019, EC 1.17.4.1). Catalysed by ribonucleoside-diphosphate reductase subunit M1: CB0940_04901; ribonucleoside-diphosphate reductase subunit M2: CB0940_02524.
4) dGDP <=> dGTP. ATP + dGDP <=> ADP + dGTP (R01857, EC 2.7.4.6). Catalysed by nucleoside-diphosphate kinase: CB0940_09975.
5) New starting compound: CDP => dCDP. dCDP + Thioredoxin disulfide + H2O <=> Thioredoxin + CDP (R02024, EC 1.17.4.1). Catalysed by ribonucleoside-diphosphate reductase subunit M1: CB0940_04901; ribonucleoside-diphosphate reductase subunit M2: CB0940_02524.
6) dCDP <=> dCTP. ATP + dCDP <=> ADP + dCTP (R02326, EC 2.7.4.6). Catalysed by nucleoside-diphosphate kinase: CB0940_09975.
7) New starting compound: UDP <=> dUDP. dUDP + Thioredoxin disulfide + H2O <=> Thioredoxin + UDP (R02018, EC 1.17.4.1). Catalysed by ribonucleoside-diphosphate reductase subunit M1: CB0940_04901; ribonucleoside-diphosphate reductase subunit M2: CB0940_02524.
8) dUDP <=> dUTP. ATP + dUDP <=> ADP + dUTP (R02331, EC 2.7.4.6). Catalysed by nucleoside-diphosphate kinase: CB0940_09975.

## Adenine ribonucleotide degradation, AMP => Urate (module M00958, complete in this genome)
1) AMP => IMP. AMP + H2O <=> IMP + Ammonia (R00181, EC 3.5.4.6). Catalysed by AMP deaminase: CB0940_01711.
2) IMP => Inosine. IMP + H2O <=> Inosine + Orthophosphate (R01126, EC 3.1.3.5, 3.1.3.99, 3.1.3.-). Catalysed by 5'/3'-nucleotidase: CB0940_05374; IMP and pyridine-specific 5'-nucleotidase: CB0940_06626.
3) From the substrate of step 1: AMP => Adenosine. AMP + H2O <=> Adenosine + Orthophosphate (R00183, EC 3.1.3.5). Catalysed by 5'/3'-nucleotidase: CB0940_05374.
4) Adenosine => Inosine. Adenosine + H2O <=> Inosine + Ammonia (R01560, EC 3.5.4.4). Catalysed by adenosine deaminase CECR1: CB0940_00472, CB0940_11774.
5) Inosine <=> Hypoxanthine. Inosine + Orthophosphate <=> Hypoxanthine + alpha-D-Ribose 1-phosphate (R01863, EC 2.4.2.1). Catalysed by purine-nucleoside phosphorylase: CB0940_09167.
6) Hypoxanthine => Xanthine. Hypoxanthine + NAD+ + H2O <=> Xanthine + NADH + H+ (R01768, EC 1.17.1.4). Catalysed by xanthine dehydrogenase/oxidase: CB0940_00089. Alternatively: Hypoxanthine + Oxygen + H2O <=> Xanthine + Hydrogen peroxide (R01769, EC 1.17.3.2). Catalysed by xanthine dehydrogenase/oxidase: CB0940_00089.
7) Xanthine => Urate. Xanthine + NAD+ + H2O <=> Urate + NADH + H+ (R02103, EC 1.17.1.4). Catalysed by xanthine dehydrogenase/oxidase: CB0940_00089. Alternatively: Xanthine + H2O + Oxygen <=> Urate + Hydrogen peroxide (R02107, EC 1.17.3.2). Catalysed by xanthine dehydrogenase/oxidase: CB0940_00089.

## Pyrimidine deoxyribonucleotide biosynthesis, UDP => dTTP (module M00938, complete in this genome)
1) UDP <=> dUDP. Reaction R02018 (CB0940_04901, CB0940_02524), as in step 7 of module M00053.
2) dUDP <=> dUTP. Reaction R02331 (CB0940_09975), as in step 8 of module M00053.
3) dUTP => dUMP. dUTP + H2O <=> dUMP + Diphosphate (R02100, EC 3.6.1.23). Catalysed by dUTP diphosphatase: CB0940_04264, CB0940_04556.
4) dUMP => dTMP. dUMP + 5,10-Methylenetetrahydrofolate <=> Dihydrofolate + dTMP (R02101, EC 2.1.1.45). Catalysed by thymidylate synthase: CB0940_04284.
5) dTMP => dTDP. ATP + dTMP <=> ADP + dTDP (R02094, EC 2.7.4.9). Catalysed by dTMP kinase: CB0940_09017.
6) dTDP <=> dTTP. ATP + dTDP <=> ADP + dTTP (R02093, EC 2.7.4.6). Catalysed by nucleoside-diphosphate kinase: CB0940_09975.

## Adenine ribonucleotide biosynthesis, IMP => ADP,ATP (module M00049, complete in this genome)
1) IMP => N6-(1,2-Dicarboxyethyl)-AMP. GTP + IMP + L-Aspartate <=> GDP + Orthophosphate + N6-(1,2-Dicarboxyethyl)-AMP (R01135, EC 6.3.4.4). Catalysed by adenylosuccinate synthase: CB0940_09780.
2) N6-(1,2-Dicarboxyethyl)-AMP => AMP. N6-(1,2-Dicarboxyethyl)-AMP <=> Fumarate + AMP (R01083, EC 4.3.2.2). Catalysed by adenylosuccinate lyase: CB0940_08500, CB0940_08771.
3) AMP <=> ADP. ATP + AMP <=> 2 ADP (R00127, EC 2.7.4.3). Catalysed by adenylate kinase: CB0940_03394; adenylate kinase: CB0940_09100. Alternatively: Nucleoside triphosphate + AMP <=> NDP + ADP (R00333, EC 2.7.4.10). Catalysed by nucleoside-triphosphate--adenylate kinase: CB0940_04285.
4) ADP <=> ATP. ATP + NDP <=> ADP + Nucleoside triphosphate (R00331, EC 2.7.4.6). Catalysed by nucleoside-diphosphate kinase: CB0940_09975.

## Guanine ribonucleotide biosynthesis, IMP => GDP,GTP (module M00050, complete in this genome)
1) IMP => Xanthosine 5'-phosphate. IMP + NAD+ + H2O <=> Xanthosine 5'-phosphate + NADH + H+ (R01130, EC 1.1.1.205). Catalysed by IMP dehydrogenase: CB0940_07566.
2) Xanthosine 5'-phosphate => GMP. ATP + Xanthosine 5'-phosphate + Ammonia <=> AMP + Diphosphate + GMP (R01230, EC 6.3.5.2). Catalysed by GMP synthase (glutamine-hydrolysing): CB0940_07431. Alternatively: ATP + Xanthosine 5'-phosphate + L-Glutamine + H2O <=> AMP + Diphosphate + GMP + L-Glutamate (R01231, EC 6.3.5.2). Catalysed by GMP synthase (glutamine-hydrolysing): CB0940_07431.
3) GMP <=> GDP. ATP + GMP <=> ADP + GDP (R00332, EC 2.7.4.8). Catalysed by guanylate kinase: CB0940_04606.
4) GDP <=> GTP. ATP + GDP <=> ADP + GTP (R00330, EC 2.7.4.6). Catalysed by nucleoside-diphosphate kinase: CB0940_09975.

## Pyrimidine ribonucleotide biosynthesis, UMP => UDP/UTP,CDP/CTP (module M00052, complete in this genome)
1) UMP <=> UDP. ATP + UMP <=> ADP + UDP (R00158, EC 2.7.4.14). Catalysed by UMP-CMP kinase: CB0940_05145, CB0940_11077.
2) UDP <=> UTP. ATP + UDP <=> ADP + UTP (R00156, EC 2.7.4.6). Catalysed by nucleoside-diphosphate kinase: CB0940_09975.
3) UTP => CTP. ATP + UTP + Ammonia <=> ADP + Orthophosphate + CTP (R00571, EC 6.3.4.2). Catalysed by CTP synthase: CB0940_08407. Alternatively: ATP + UTP + L-Glutamine + H2O <=> ADP + Orthophosphate + CTP + L-Glutamate (R00573, EC 6.3.4.2). Catalysed by CTP synthase: CB0940_08407.
4) CTP <=> CDP. ATP + CDP <=> ADP + CTP (R00570, EC 2.7.4.6). Catalysed by nucleoside-diphosphate kinase: CB0940_09975.

## Guanine ribonucleotide degradation, GMP => Urate (module M00959, complete in this genome)
1) GMP => Guanosine. GMP + H2O <=> Guanosine + Orthophosphate (R01227, EC 3.1.3.5). Catalysed by 5'/3'-nucleotidase: CB0940_05374.
2) Guanosine <=> Guanine. Guanosine + Orthophosphate <=> Guanine + alpha-D-Ribose 1-phosphate (R02147, EC 2.4.2.1). Catalysed by purine-nucleoside phosphorylase: CB0940_09167.
3) Guanine => Xanthine. Guanine + H2O <=> Xanthine + Ammonia (R01676, EC 3.5.4.3). Catalysed by guanine deaminase: CB0940_06345.
4) Xanthine => Urate. Reaction R02103 (CB0940_00089), as in step 7 of module M00958. Alternatively: Reaction R02107 (CB0940_00089), as in step 7 of module M00958.

## Further reactions
  ADP => AMP. ADP + H2O <=> AMP + Orthophosphate (R00122, EC 3.6.1.5). Catalysed by Golgi apyrase: CB0940_06901.
  Adenine <=> AMP. AMP + Diphosphate <=> Adenine + 5-Phospho-alpha-D-ribose 1-diphosphate (R00190, EC 2.4.2.7). Catalysed by adenine phosphoribosyltransferase: CB0940_07464.
  Adenine => Hypoxanthine. Adenine + H2O <=> Hypoxanthine + Ammonia (R01244, EC 3.5.4.2). Catalysed by adenine deaminase: CB0940_02421.
  GDP => GMP. GDP + H2O <=> GMP + Orthophosphate (R00328, EC 3.6.1.5). Catalysed by Golgi apyrase: CB0940_06901.
  dGMP => Deoxyguanosine. dGMP + H2O <=> Deoxyguanosine + Orthophosphate (R01968, EC 3.1.3.5, 3.1.3.89). Catalysed by 5'/3'-nucleotidase: CB0940_05374; 5'-deoxynucleotidase: CB0940_04102.
  Deoxyguanosine <=> Guanine. Deoxyguanosine + Orthophosphate <=> Guanine + 2-Deoxy-D-ribose 1-phosphate (R01969, EC 2.4.2.1). Catalysed by purine-nucleoside phosphorylase: CB0940_09167.
  dGMP <=> dGDP. ATP + dGMP <=> ADP + dGDP (R02090, EC 2.7.4.8). Catalysed by guanylate kinase: CB0940_04606.
  CDP => CMP. CDP + H2O <=> CMP + Orthophosphate (R00514, EC 3.6.1.5). Catalysed by Golgi apyrase: CB0940_06901.
  Cytosine => Uracil. Cytosine + H2O <=> Uracil + Ammonia (R00974, EC 3.5.4.1). Catalysed by cytosine/creatinine deaminase: CB0940_04209.
  Uracil => UMP. UMP + Diphosphate <=> Uracil + 5-Phospho-alpha-D-ribose 1-diphosphate (R00966, EC 2.4.2.9). Catalysed by uracil phosphoribosyltransferase: CB0940_02521, CB0940_09285.
  UMP => Uridine. UMP + H2O <=> Uridine + Orthophosphate (R00963, EC 3.1.3.5). Catalysed by 5'/3'-nucleotidase: CB0940_05374.
  Uridine => UMP. ATP + Uridine <=> ADP + UMP (R00964, EC 2.7.1.48). Catalysed by uridine kinase: CB0940_07385.
  Uridine => UMP. GTP + Uridine <=> GDP + UMP (R00968, EC 2.7.1.48). Catalysed by uridine kinase: CB0940_07385.
  Uridine => Uracil. Uridine + H2O <=> Uracil + D-Ribose (R01080, EC 3.2.2.3). Catalysed by uridine nucleosidase: CB0940_00671.
  CMP => Cytidine. CMP + H2O <=> Cytidine + Orthophosphate (R00511, EC 3.1.3.5). Catalysed by 5'/3'-nucleotidase: CB0940_05374.
  Cytidine => CMP. ATP + Cytidine <=> ADP + CMP (R00513, EC 2.7.1.48). Catalysed by uridine kinase: CB0940_07385.
  CMP <=> CDP. ATP + CMP <=> ADP + CDP (R00512, EC 2.7.4.14). Catalysed by UMP-CMP kinase: CB0940_05145, CB0940_11077.
  Cytidine => CMP. GTP + Cytidine <=> GDP + CMP (R00517, EC 2.7.1.48). Catalysed by uridine kinase: CB0940_07385.
  Cytidine => Uridine. Cytidine + H2O <=> Uridine + Ammonia (R01878, EC 3.5.4.5). Catalysed by cytidine deaminase: CB0940_00859.
  dCMP => dUMP. dCMP + H2O <=> dUMP + Ammonia (R01663, EC 3.5.4.12). Catalysed by dCMP deaminase: CB0940_10377.
  dUMP => dUDP. ATP + dUMP <=> ADP + dUDP (R02098, EC 2.7.4.9). Catalysed by dTMP kinase: CB0940_09017.
  dUMP => Deoxyuridine. dUMP + H2O <=> Deoxyuridine + Orthophosphate (R02102, EC 3.1.3.5, 3.1.3.89). Catalysed by 5'/3'-nucleotidase: CB0940_05374; 5'-deoxynucleotidase: CB0940_04102.
  dCMP => Deoxycytidine. dCMP + H2O <=> Deoxycytidine + Orthophosphate (R01664, EC 3.1.3.5, 3.1.3.89). Catalysed by 5'/3'-nucleotidase: CB0940_05374; 5'-deoxynucleotidase: CB0940_04102.
  dCMP <=> dCDP. ATP + dCMP <=> ADP + dCDP (R01665, EC 2.7.4.14). Catalysed by UMP-CMP kinase: CB0940_05145, CB0940_11077.
  Deoxycytidine => Deoxyuridine. Deoxycytidine + H2O <=> Deoxyuridine + Ammonia (R02485, EC 3.5.4.5). Catalysed by cytidine deaminase: CB0940_00859.
  dTMP => Thymidine. dTMP + H2O <=> Thymidine + Orthophosphate (R01569, EC 3.1.3.5, 3.1.3.89). Catalysed by 5'/3'-nucleotidase: CB0940_05374; 5'-deoxynucleotidase: CB0940_04102.
  dTDP => dTMP. dTDP + H2O <=> dTMP + Orthophosphate (R02092, EC 3.6.1.5). Catalysed by Golgi apyrase: CB0940_06901.
  dTTP => dTDP. dTTP + H2O <=> dTDP + Orthophosphate (R02095, EC 3.6.1.5). Catalysed by Golgi apyrase: CB0940_06901.
  dTTP => dTMP. dTTP + H2O <=> dTMP + Diphosphate (R11323, EC 3.6.1.-). Catalysed by nucleoside triphosphate pyrophosphatase: CB0940_11929.
  Adenosine <=> AMP. ATP + Adenosine <=> ADP + AMP (R00185, EC 2.7.1.20). Catalysed by adenosine kinase: CB0940_02727.
  Adenosine <=> Adenine. Adenosine + Orthophosphate <=> Adenine + alpha-D-Ribose 1-phosphate (R01561, EC 2.4.2.1). Catalysed by purine-nucleoside phosphorylase: CB0940_09167.
  Xanthosine 5'-phosphate => Xanthosine. Xanthosine 5'-phosphate + H2O <=> Xanthosine + Orthophosphate (R02719, EC 3.1.3.5). Catalysed by 5'/3'-nucleotidase: CB0940_05374.
  Xanthosine <=> Xanthine. Xanthosine + Orthophosphate <=> Xanthine + alpha-D-Ribose 1-phosphate (R02297, EC 2.4.2.1). Catalysed by purine-nucleoside phosphorylase: CB0940_09167.
  ATP => ADP. ATP + H2O <=> ADP + Orthophosphate (R00086, EC 3.6.1.5). Catalysed by Golgi apyrase: CB0940_06901.
  GTP => GDP. GTP + H2O <=> GDP + Orthophosphate (R00335, EC 3.6.1.5). Catalysed by Golgi apyrase: CB0940_06901.
  UTP => UDP. UTP + H2O <=> UDP + Orthophosphate (R00159, EC 3.6.1.5). Catalysed by Golgi apyrase: CB0940_06901.
  UTP => UMP. UTP + H2O <=> UMP + Diphosphate (R00662, EC 3.6.1.-). Catalysed by nucleoside triphosphate pyrophosphatase: CB0940_11929.
  CTP => CMP. CTP + H2O <=> CMP + Diphosphate (R00515, EC 3.6.1.-). Catalysed by nucleoside triphosphate pyrophosphatase: CB0940_11929.
  CTP => CDP. CTP + H2O <=> CDP + Orthophosphate (R00569, EC 3.6.1.5). Catalysed by Golgi apyrase: CB0940_06901.
  XTP => Xanthosine 5'-phosphate. XTP + H2O <=> Xanthosine 5'-phosphate + Diphosphate (R02720, EC 3.6.1.66). Catalysed by XTP/dITP diphosphohydrolase: CB0940_09099.
  dIDP <=> dITP. ATP + dIDP <=> ADP + dITP (R03530, EC 2.7.4.6). Catalysed by nucleoside-diphosphate kinase: CB0940_09975.
  dITP => 2'-Deoxyinosine 5'-phosphate. dITP + H2O <=> 2'-Deoxyinosine 5'-phosphate + Diphosphate (R03531, EC 3.6.1.66). Catalysed by XTP/dITP diphosphohydrolase: CB0940_09099.
  2'-Deoxyinosine 5'-phosphate => Deoxyinosine. 2'-Deoxyinosine 5'-phosphate + H2O <=> Deoxyinosine + Orthophosphate (R12958, EC 3.1.3.5, 3.1.3.89). Catalysed by 5'/3'-nucleotidase: CB0940_05374; 5'-deoxynucleotidase: CB0940_04102.
  Deoxyinosine <=> Hypoxanthine. Deoxyinosine + Orthophosphate <=> Hypoxanthine + 2-Deoxy-D-ribose 1-phosphate (R02748, EC 2.4.2.1). Catalysed by purine-nucleoside phosphorylase: CB0940_09167.
  ITP => IDP. ITP + H2O <=> IDP + Orthophosphate (R00719, EC 3.6.1.5). Catalysed by Golgi apyrase: CB0940_06901.
  IDP <=> ITP. ATP + IDP <=> ADP + ITP (R00722, EC 2.7.4.6). Catalysed by nucleoside-diphosphate kinase: CB0940_09975.
  IDP => IMP. IDP + H2O <=> IMP + Orthophosphate (R00961, EC 3.6.1.5). Catalysed by Golgi apyrase: CB0940_06901.
  dAMP <=> dADP. ATP + dAMP <=> ADP + dADP (R01547, EC 2.7.4.3). Catalysed by adenylate kinase: CB0940_03394; adenylate kinase: CB0940_09100.
  dAMP => Deoxyadenosine. dAMP + H2O <=> Deoxyadenosine + Orthophosphate (R02088, EC 3.1.3.5, 3.1.3.89). Catalysed by 5'/3'-nucleotidase: CB0940_05374; 5'-deoxynucleotidase: CB0940_04102.
  Deoxyadenosine => Deoxyinosine. Deoxyadenosine + H2O <=> Deoxyinosine + Ammonia (R02556, EC 3.5.4.4). Catalysed by adenosine deaminase CECR1: CB0940_00472, CB0940_11774.
  Deoxyadenosine <=> Adenine. Deoxyadenosine + Orthophosphate <=> Adenine + 2-Deoxy-D-ribose 1-phosphate (R02557, EC 2.4.2.1). Catalysed by purine-nucleoside phosphorylase: CB0940_09167.

## Modules complete in this genome
  Adenine ribonucleotide biosynthesis, IMP => ADP,ATP (M00049)
  Guanine ribonucleotide biosynthesis, IMP => GDP,GTP (M00050)
  Pyrimidine ribonucleotide biosynthesis, UMP => UDP/UTP,CDP/CTP (M00052)
  Deoxyribonucleotide biosynthesis, ADP/GDP/CDP/UDP => dATP/dGTP/dCTP/dUTP (M00053)
  Pyrimidine deoxyribonucleotide biosynthesis, UDP => dTTP (M00938)
  Guanine ribonucleotide degradation, GMP => Urate (M00959)
  Adenine ribonucleotide degradation, AMP => Urate (M00958)
